Squalene and cholesterol synthesis in Staphylococcus aureus subsp aureus MW2
Subsystem of AGORA2 Staphylococcus aureus subsp aureus MW2, a genome-scale metabolic model of Staphylococcus aureus subsp aureus MW2, version 2.01. It holds 5 reactions and 6 genes.

- Coenzyme A + proton + Hydroxymethylglutaryl-CoA <-> Acetoacetyl-CoA + Acetyl-CoA + Water in the cytosol. Hydroxymethylglutaryl CoA synthase (EC 2.3.3.10), encoded by MW_RS13370 or MW_RS14335.
- ATP + (R)-mevalonate -> (R)-5-phosphonatomevalonate(3-) + ADP + proton in the cytosol. Mevalonate Kinase (ATP) Cytosol, encoded by MW_RS02980.
- (R)-5-phosphonatomevalonate(3-) + ATP -> (R)-5-Diphosphomevalonate + ADP in the cytosol. Phosphomevalonate Kinase, Cytosol, encoded by MW_RS02990.
- (R)-5-Diphosphomevalonate + ATP -> ADP + Carbon dioxide + Isopentenyl diphosphate + hydrogenphosphate in the cytosol. Diphosphomevalonate Decarboxylase, Cytosol, encoded by MW_RS02985.
- Isopentenyl diphosphate <-> Dimethylallyl diphosphate in the cytosol. Isopentenyl-Diphosphate D-Isomerase (EC 5.3.3.2), encoded by MW_RS12285.

Genes: MW_RS02985, MW_RS13370, MW_RS14335, MW_RS12285, MW_RS02980, MW_RS02990